One subsystem of combined_model (LewisLabUCSD/celegans_reconciliation), a genome-scale metabolic model of an organism or community that the file does not name: 6 reactions and 10 genes.

1. protein xylosyltransferase, EC 2.4.2.26
   UDP-D-xylose + core protein L-serine -> UDP + O-beta-D-xylosyl-[core protein]  (cytosol)
   Genes: sqv-6
   Note: proteins: Y50D4C.4

2. xylosylprotein 4-β-galactosyltransferase, EC 2.4.1.133
   UDPgalactose + O-beta-D-xylosyl-[core protein] -> H+ + UDP + Beta-D-galactosyl-(1->4)-beta-D-xylosyl-[core protein]  (cytosol)
   Genes: sqv-3
   Note: proteins: R10E11.4

3. galactosylxylosylprotein 3-β-galactosyltransferase, EC 2.4.1.134
   UDPgalactose + Beta-D-galactosyl-(1->4)-beta-D-xylosyl-[core protein] -> UDP + Beta-D-galactosyl-(1->3)-beta-D-galactosyl-(1->4)-beta-D-xylosyl-[core protein]  (cytosol)
   Genes: sqv-2
   Note: proteins: Y110A2AL.14

4. galactosylgalactosylxylosylprotein 3-β-glucuronosyltransferase, EC 2.4.1.135
   UDP-D-glucuronate + Beta-D-galactosyl-(1->3)-beta-D-galactosyl-(1->4)-beta-D-xylosyl-[core protein] -> UDP + Beta-D-glucuronosyl-(1->3)-beta-D-galactosyl-(1->3)-beta-D-galactosyl-(1->4)-beta-D-xylosyl-[core protein]  (cytosol)
   Genes: (W07G9.2) or (sqv-8) or (C54C8.5) or (E03H4.12) or (T15D6.7) or (T09E11.1) or (C47F8.4)
   Note: proteins: W07G9.2, ZK1307.5, C54C8.5, E03H4.12, T15D6.7, T09E11.1, C47F8.4

5. galactosylgalactosylxylosylprotein 3-β-glucuronosyltransferase, EC 2.4.1.135
   UDP-D-glucuronate + Beta-D-galactosyl-(1->3)-beta-D-galactosyl-(1->4)-beta-D-xylosyl-[core protein] -> UDP + Beta-D-glucuronosyl-(1->3)-beta-D-galactosyl-(1->3)-beta-D-galactosyl-(1->4)-beta-D-xylosyl-[core protein]  (mitochondrion)
   Genes: W07G9.2
   Note: proteins: W07G9.2

6. galactosylgalactosylxylosylprotein 3-β-glucuronosyltransferase, EC 2.4.1.135
   UDP-D-glucuronate + Beta-D-galactosyl-(1->3)-beta-D-galactosyl-(1->4)-beta-D-xylosyl-[core protein] -> UDP + Beta-D-glucuronosyl-(1->3)-beta-D-galactosyl-(1->3)-beta-D-galactosyl-(1->4)-beta-D-xylosyl-[core protein]  (nucleus)
   Genes: T15D6.7
   Note: proteins: T15D6.7

Subsystem: glycoaminoglycan-protein linkage region biosynthesis